One subsystem of iAZ900 (auz107/DS_Lab), a genome-scale metabolic model of Saccharomyces cerevisiae S288C: 14 reactions and 12 genes.

1. acid phosphatase extracellular secreted, EC 3.1.3.2
   FMN + H2O => Phosphate + Riboflavin  (extra_organism)
   Genes: PHO5 [YBR093C] or PHO11 [YAR071W] or PHO12 [YHR215W]

2. 3 4 Dihydroxy 2 butanone 4 phosphate synthase, EC 4.1.99.12
   D Ribulose 5 phosphate => 3 4 dihydroxy 2 butanone 4 phosphate + Formate + H  (cytosol)
   Genes: RIB3 [YDR487C]

3. riboflavin synthase, EC 2.5.1.9
   4 1 D Ribitylamino 5 aminouracil + 3 4 dihydroxy 2 butanone 4 phosphate => 6 7 Dimethyl 8 1 D ribityl lumazine + 2 H2O + Phosphate  (cytosol)
   Genes: RIB4 [YOL143C]

4. riboflavin synthase, EC 2.5.1.9
   2 6 7 Dimethyl 8 1 D ribityl lumazine => 4 1 D Ribitylamino 5 aminouracil + Riboflavin  (cytosol)
   Genes: RIB5 [YBR256C]

5. riboflavin kinase, EC 2.7.1.26
   ATP + Riboflavin => ADP + FMN + H  (cytosol)
   Genes: FMN1 [YDR236C]

6. FMN adenylyltransferase, EC 2.7.7.2
   ATP + FMN + H => FAD + Diphosphate  (cytosol)
   Genes: FAD1 [YDL045C]

7. FMN reductase, EC 1.5.1.-, 1.5.1.36, 1.5.1.39
   FMN + H + Nicotinamide adenine dinucleotide reduced => Reduced FMN + NAD+  (cytosol)
   Genes: LOT6 [YLR011W]

8. FMN reductase, EC 1.5.1.-, 1.5.1.38, 1.5.1.39
   FMN + H + Nicotinamide adenine dinucleotide phosphate reduced => Reduced FMN + NADP+  (cytosol)
   Genes: LOT6 [YLR011W]

9. GTP cyclohydrolase II, EC 3.5.4.25
   GTP + 3 H2O => 2 5 Diamino 6 hydroxy 4 5 phosphoribosylamino pyrimidine + Formate + 2 H + Diphosphate  (cytosol)
   Genes: RIB1 [YBL033C]

10. 2 5 diamino 6 ribosylamino 4 3H pyrimidinone 5 phosphate reductase nadph
   2 5 Diamino 6 hydroxy 4 5 phosphoribosylamino pyrimidine + H + Nicotinamide adenine dinucleotide phosphate reduced => 2 5 diamino 6 ribitylamino 4 3H pyrimidinone 5 phosphate + NADP+  (cytosol)
   Genes: RIB7 [YBR153W]

11. 2 5 diamino 6 ribitylamino 4 3H pyrimidinone 5 phosphate deaminase
   2 5 diamino 6 ribitylamino 4 3H pyrimidinone 5 phosphate + H + H2O => 5 Amino 6 5 phosphoribitylamino uracil + Ammonium  (cytosol)
   Genes: RIB2 [YOL066C]

12. pyrimidine phosphatase, EC 3.1.3.-, 3.1.3.104
   5 Amino 6 5 phosphoribitylamino uracil + H2O => 4 1 D Ribitylamino 5 aminouracil + Phosphate  (cytosol)

13. riboflavin kinase mitochondrial, EC 2.7.1.26
   ATP + Riboflavin => ADP + FMN + H  (mitochondria)
   Genes: FMN1 [YDR236C]

14. FMN adenylyltransferase, EC 2.7.7.2
   ATP + FMN + H => FAD + Diphosphate  (mitochondria)

Subsystem: Riboflavin Metabolism